Leptolyngbya_sp.O-77 (paromita98/RECONSTRUCTION-OF-GENOME-SCALE-METABOLIC-MODEL): neolinustatin bioactivation
Organism: an organism or community that the file does not name
15 reactions and 1 gene.

1. cellobiose glucohydrolase, EC 3.2.1.21
   H2O + CELB => 2 beta-D-Glucose  (cytosol)
   Genes: NZ_AP017367_1_1322007_1323359

2. cellobiose glucohydrolase, EC 3.2.1.21
   H2O + CELB => 2 D-Glucose  (cytosol)
   Genes: NZ_AP017367_1_1322007_1323359

3. beta-glucosidase (methyl-alpha-D-glucoside), EC 3.2.1.21
   H2O + alpha-Methyl-D-glucoside <=> D-Glucose + Methanol  (cytosol)
   Genes: NZ_AP017367_1_1322007_1323359

4. beta-glucosidase, EC 3.2.1.21
   H2O + beta-Methylglucoside <=> D-Glucose + Methanol  (cytosol)
   Genes: NZ_AP017367_1_1322007_1323359

5. beta-D-Glucosyl-2-coumarinate glucohydrolase, EC 3.2.1.21
   H2O + beta-D-Glucosyl-2-coumarinate => D-Glucose + 2-Coumarinate  (cytosol)
   Genes: NZ_AP017367_1_1322007_1323359

6. D-Glucoside glucohydrolase, EC 3.2.1.21
   H2O + D-Glucoside => D-Glucose + ROH  (cytosol)
   Genes: NZ_AP017367_1_1322007_1323359

7. Cyanoglycoside glucohydrolase, EC 3.2.1.21
   H2O + Cyanoglycoside => D-Glucose + Cyanohydrin  (cytosol)
   Genes: NZ_AP017367_1_1322007_1323359

8. cellobiose glucohydrolase, EC 3.2.1.21
   H2O + beta-Cellobiose => 2 beta-D-Glucose  (cytosol)
   Genes: NZ_AP017367_1_1322007_1323359

9. cellobiose glucohydrolase, EC 3.2.1.21
   H2O + alpha-Cellobiose => 2 ALPHA-D-GLUCOSE  (cytosol)
   Genes: NZ_AP017367_1_1322007_1323359

10. Cyanoglycoside glucohydrolase, EC 3.2.1.21
   H2O + Cyanoglycoside => beta-D-Glucose + Cyanohydrin  (cytosol)
   Genes: NZ_AP017367_1_1322007_1323359

11. Cyanoglycoside glucohydrolase, EC 3.2.1.21
   H2O + Cyanoglycoside => Cyanohydrin + ALPHA-D-GLUCOSE  (cytosol)
   Genes: NZ_AP017367_1_1322007_1323359

12. beta-D-Glucosyl-2-coumarinate glucohydrolase, EC 3.2.1.21
   H2O + beta-D-Glucosyl-2-coumarinate => beta-D-Glucose + 2-Coumarinate  (cytosol)
   Genes: NZ_AP017367_1_1322007_1323359

13. beta-D-Glucosyl-2-coumarinate glucohydrolase, EC 3.2.1.21
   H2O + beta-D-Glucosyl-2-coumarinate => 2-Coumarinate + ALPHA-D-GLUCOSE  (cytosol)
   Genes: NZ_AP017367_1_1322007_1323359

14. 1,4-beta-D-Glucan glucohydrolase, EC 3.2.1.21
   H2O + Cellulose => beta-D-Glucose  (cytosol)
   Genes: NZ_AP017367_1_1322007_1323359

15. Extracellular cellulose degradation, EC 3.2.1.21
   499 H2O + Cellulose-e0 => 500 D-Glucose  (extracellular space)
   Genes: NZ_AP017367_1_1322007_1323359